Reactions with no subsystem in Komagataella phaffii GS115 (part 42 of 117)
Subsystem of modelPP_COL (edkerk/pcSecYeastSpecies), a genome-scale metabolic model of Komagataella phaffii GS115. It holds 18080 reactions and 849 genes.

reaction | equation | compartment | EC | gene rule | PMID
r_PAS_chr3_0647_subunit_degradation | 634 H2O + 634 ATP + PAS_chr3_0647_subunit -> 634 H+ + 634 Phosphate + 23 L-Glutamine + 33 L-Glutamate + 634 ADP + 11 L-Methionine + 41 L-Serine + 46 L-Alanine + 18 L-Aspartate + 38 Glycine + 28 L-Asparagine + 19 L-Arginine + 2 L-Tryptophan + 21 L-Phenylalanine + 29 L-Lysine + 6 L-Tyrosine + 31 L-Threonine + 3 L-Cysteine + 46 L-Leucine + 10 L-Histidine + 35 L-Valine + 22 L-Proline + 27 L-Isoleucine | cytoplasm | - | - | -
r_PAS_chr3_0649_SP_degradation | 27 H2O + 27 ATP + PAS_chr3_0649_sp -> 27 H+ + 27 Phosphate + 2 L-Glutamate + 27 ADP + L-Methionine + 2 L-Serine + L-Alanine + L-Aspartate + Glycine + 2 L-Asparagine + 2 L-Arginine + 2 L-Phenylalanine + 2 L-Lysine + 2 L-Leucine + L-Histidine + L-Valine + L-Proline | cytoplasm | - | - | -
r_PAS_chr3_0651_subunit_degradation | 536 H2O + 536 ATP + PAS_chr3_0651_subunit -> 536 H+ + 536 Phosphate + 17 L-Glutamine + 29 L-Glutamate + 536 ADP + 5 L-Methionine + 40 L-Serine + 25 L-Alanine + 24 L-Aspartate + 19 Glycine + 16 L-Asparagine + 23 L-Arginine + 2 L-Tryptophan + 13 L-Phenylalanine + 37 L-Lysine + 14 L-Tyrosine + 18 L-Threonine + 2 L-Cysteine + 53 L-Leucine + 9 L-Histidine + 23 L-Valine + 20 L-Proline + 25 L-Isoleucine | cytoplasm | - | - | -
r_PAS_chr3_0659_subunit_degradation | 1030 H2O + 1030 ATP + PAS_chr3_0659_subunit -> 1030 H+ + 1030 Phosphate + 27 L-Glutamine + 52 L-Glutamate + 1030 ADP + 22 L-Methionine + 49 L-Serine + 67 L-Alanine + 38 L-Aspartate + 74 Glycine + 47 L-Asparagine + 30 L-Arginine + 9 L-Tryptophan + 32 L-Phenylalanine + 50 L-Lysine + 17 L-Tyrosine + 55 L-Threonine + 10 L-Cysteine + 69 L-Leucine + 13 L-Histidine + 41 L-Valine + 42 L-Proline + 50 L-Isoleucine | cytoplasm | - | - | -
r_PAS_chr3_0674_SP_degradation | 27 H2O + 27 ATP + PAS_chr3_0674_sp -> 27 H+ + 27 Phosphate + L-Glutamate + 27 ADP + L-Methionine + L-Serine + 2 Glycine + L-Asparagine + L-Arginine + 3 L-Phenylalanine + 3 L-Lysine + L-Cysteine + 4 L-Leucine + L-Histidine + L-Valine + L-Isoleucine | cytoplasm | - | - | -
r_PAS_chr3_0703_subunit_degradation | 1315 H2O + 1315 ATP + PAS_chr3_0703_subunit -> 1315 H+ + 1315 Phosphate + 35 L-Glutamine + 70 L-Glutamate + 1315 ADP + 25 L-Methionine + 74 L-Serine + 61 L-Alanine + 57 L-Aspartate + 47 Glycine + 52 L-Asparagine + 42 L-Arginine + 22 L-Tryptophan + 44 L-Phenylalanine + 86 L-Lysine + 35 L-Tyrosine + 62 L-Threonine + 14 L-Cysteine + 100 L-Leucine + 20 L-Histidine + 49 L-Valine + 49 L-Proline + 69 L-Isoleucine | cytoplasm | - | - | -
r_PAS_chr3_0707_subunit_degradation | 404 H2O + 404 ATP + PAS_chr3_0707_subunit -> 404 H+ + 404 Phosphate + 11 L-Glutamine + 32 L-Glutamate + 404 ADP + 3 L-Methionine + 30 L-Serine + 11 L-Alanine + 26 L-Aspartate + 18 Glycine + 17 L-Asparagine + 11 L-Arginine + 5 L-Tryptophan + 14 L-Phenylalanine + 20 L-Lysine + 11 L-Tyrosine + 18 L-Threonine + 3 L-Cysteine + 20 L-Leucine + 8 L-Histidine + 22 L-Valine + 16 L-Proline + 16 L-Isoleucine | cytoplasm | - | - | -
r_PAS_chr3_0733_SP_degradation | 27 H2O + 27 ATP + PAS_chr3_0733_sp -> 27 H+ + 27 Phosphate + L-Glutamine + 2 L-Glutamate + 27 ADP + L-Methionine + 2 L-Serine + 2 L-Alanine + 3 L-Aspartate + L-Asparagine + 3 L-Lysine + L-Threonine + L-Leucine + 2 L-Proline + 2 L-Isoleucine | cytoplasm | - | - | -
r_PAS_chr3_0735_SP_degradation | 27 H2O + 27 ATP + PAS_chr3_0735_sp -> 27 H+ + 27 Phosphate + 2 L-Glutamine + 27 ADP + L-Methionine + 2 L-Serine + 2 L-Alanine + L-Arginine + L-Phenylalanine + L-Tyrosine + 2 L-Threonine + 4 L-Leucine + 2 L-Valine + 2 L-Proline + L-Isoleucine | cytoplasm | - | - | -
r_PAS_chr3_0741_SP_degradation | 20 H2O + 20 ATP + PAS_chr3_0741_sp -> 20 H+ + 20 Phosphate + 20 ADP + L-Methionine + 2 L-Serine + 2 Glycine + 3 L-Phenylalanine + L-Lysine + 3 L-Leucine + L-Valine + 3 L-Isoleucine | cytoplasm | - | - | -
r_PAS_chr3_0756_SP_degradation | 27 H2O + 27 ATP + PAS_chr3_0756_sp -> 27 H+ + 27 Phosphate + L-Glutamine + 27 ADP + L-Methionine + L-Serine + 4 L-Alanine + 2 L-Aspartate + 2 Glycine + L-Arginine + L-Lysine + 2 L-Threonine + L-Leucine + L-Histidine + 4 L-Valine | cytoplasm | - | - | -
r_PAS_chr3_0763_SP_degradation | 27 H2O + 27 ATP + PAS_chr3_0763_sp -> 27 H+ + 27 Phosphate + 2 L-Glutamine + 3 L-Glutamate + 27 ADP + L-Methionine + 4 L-Alanine + 3 L-Aspartate + Glycine + L-Asparagine + L-Lysine + 3 L-Proline + 2 L-Isoleucine | cytoplasm | - | - | -
r_PAS_chr3_0765_subunit_degradation | 819 H2O + 819 ATP + PAS_chr3_0765_subunit -> 819 H+ + 819 Phosphate + 21 L-Glutamine + 33 L-Glutamate + 819 ADP + 8 L-Methionine + 54 L-Serine + 23 L-Alanine + 40 L-Aspartate + 25 Glycine + 34 L-Asparagine + 27 L-Arginine + 6 L-Tryptophan + 32 L-Phenylalanine + 46 L-Lysine + 21 L-Tyrosine + 37 L-Threonine + 13 L-Cysteine + 69 L-Leucine + 17 L-Histidine + 32 L-Valine + 37 L-Proline + 56 L-Isoleucine | cytoplasm | - | - | -
r_PAS_chr3_0769_SP_degradation | 27 H2O + 27 ATP + PAS_chr3_0769_sp -> 27 H+ + 27 Phosphate + L-Glutamate + 27 ADP + 2 L-Methionine + L-Serine + 2 L-Alanine + 2 L-Aspartate + Glycine + 2 L-Asparagine + L-Tyrosine + L-Threonine + 3 L-Leucine + L-Valine + 3 L-Proline + L-Isoleucine | cytoplasm | - | - | -
r_PAS_chr3_0799_subunit_degradation | 1485 H2O + 1485 ATP + PAS_chr3_0799_subunit -> 1485 H+ + 1485 Phosphate + 36 L-Glutamine + 96 L-Glutamate + 1485 ADP + 17 L-Methionine + 78 L-Serine + 106 L-Alanine + 57 L-Aspartate + 77 Glycine + 50 L-Asparagine + 50 L-Arginine + 10 L-Tryptophan + 46 L-Phenylalanine + 69 L-Lysine + 37 L-Tyrosine + 58 L-Threonine + 7 L-Cysteine + 106 L-Leucine + 20 L-Histidine + 95 L-Valine + 52 L-Proline + 77 L-Isoleucine | cytoplasm | - | - | -
r_PAS_chr3_0808_subunit_degradation | 626 H2O + 626 ATP + PAS_chr3_0808_subunit -> 626 H+ + 626 Phosphate + 14 L-Glutamine + 37 L-Glutamate + 626 ADP + 16 L-Methionine + 24 L-Serine + 37 L-Alanine + 32 L-Aspartate + 36 Glycine + 12 L-Asparagine + 34 L-Arginine + 6 L-Tryptophan + 24 L-Phenylalanine + 24 L-Lysine + 20 L-Tyrosine + 21 L-Threonine + 4 L-Cysteine + 46 L-Leucine + 17 L-Histidine + 32 L-Valine + 24 L-Proline + 23 L-Isoleucine | cytoplasm | - | - | -
r_PAS_chr3_0819_subunit_degradation | 187 H2O + 187 ATP + PAS_chr3_0819_subunit -> 187 H+ + 187 Phosphate + 11 L-Glutamine + 6 L-Glutamate + 187 ADP + 2 L-Methionine + 15 L-Serine + 13 L-Alanine + 2 L-Aspartate + 10 Glycine + 6 L-Asparagine + 5 L-Arginine + L-Tryptophan + 5 L-Phenylalanine + 13 L-Lysine + 7 L-Tyrosine + 9 L-Threonine + 11 L-Leucine + 2 L-Histidine + 13 L-Valine + 5 L-Proline + 9 L-Isoleucine | cytoplasm | - | - | -
r_PAS_chr3_0821_SP_degradation | 27 H2O + 27 ATP + PAS_chr3_0821_sp -> 27 H+ + 27 Phosphate + 27 ADP + L-Methionine + 4 L-Serine + Glycine + L-Tryptophan + 2 L-Phenylalanine + 2 L-Tyrosine + 3 L-Threonine + 4 L-Leucine + 2 L-Valine + L-Proline | cytoplasm | - | - | -
r_PAS_chr3_0822_SP_degradation | 27 H2O + 27 ATP + PAS_chr3_0822_sp -> 27 H+ + 27 Phosphate + 2 L-Glutamine + 27 ADP + L-Methionine + L-Serine + L-Alanine + L-Aspartate + L-Asparagine + L-Arginine + L-Tryptophan + 3 L-Lysine + 6 L-Leucine + L-Histidine + L-Proline + L-Isoleucine | cytoplasm | - | - | -
r_PAS_chr3_0824_subunit_degradation | 187 H2O + 187 ATP + PAS_chr3_0824_subunit -> 187 H+ + 187 Phosphate + 5 L-Glutamine + 18 L-Glutamate + 187 ADP + 2 L-Methionine + 9 L-Serine + 13 L-Alanine + 7 L-Aspartate + 4 Glycine + 5 L-Asparagine + 12 L-Arginine + 8 L-Phenylalanine + 8 L-Lysine + 8 L-Tyrosine + 6 L-Threonine + 2 L-Cysteine + 12 L-Leucine + 3 L-Histidine + 12 L-Valine + 5 L-Proline + 6 L-Isoleucine | cytoplasm | - | - | -
r_PAS_chr3_0831_subunit_degradation | 416 H2O + 416 ATP + PAS_chr3_0831_subunit -> 416 H+ + 416 Phosphate + 16 L-Glutamine + 15 L-Glutamate + 416 ADP + 6 L-Methionine + 21 L-Serine + 30 L-Alanine + 9 L-Aspartate + 38 Glycine + 14 L-Asparagine + 9 L-Arginine + 10 L-Phenylalanine + 20 L-Lysine + 5 L-Tyrosine + 19 L-Threonine + 4 L-Cysteine + 21 L-Leucine + 6 L-Histidine + 28 L-Valine + 18 L-Proline + 32 L-Isoleucine | cytoplasm | - | - | -
r_PAS_chr3_0845_subunit_degradation | 520 H2O + 520 ATP + PAS_chr3_0845_subunit -> 520 H+ + 520 Phosphate + 12 L-Glutamine + 25 L-Glutamate + 520 ADP + 9 L-Methionine + 28 L-Serine + 20 L-Alanine + 26 L-Aspartate + 23 Glycine + 17 L-Asparagine + 27 L-Arginine + 10 L-Tryptophan + 25 L-Phenylalanine + 30 L-Lysine + 12 L-Tyrosine + 10 L-Threonine + 6 L-Cysteine + 32 L-Leucine + 8 L-Histidine + 29 L-Valine + 31 L-Proline + 21 L-Isoleucine | cytoplasm | - | - | -
r_PAS_chr3_0859_SP_degradation | 27 H2O + 27 ATP + PAS_chr3_0859_sp -> 27 H+ + 27 Phosphate + 2 L-Glutamine + L-Glutamate + 27 ADP + L-Methionine + 2 L-Serine + 2 L-Alanine + 2 L-Aspartate + 2 L-Asparagine + 2 L-Arginine + L-Phenylalanine + L-Lysine + 3 L-Leucine + 2 L-Valine | cytoplasm | - | - | -
r_PAS_chr3_0868_subunit_degradation | 458 H2O + 458 ATP + PAS_chr3_0868_subunit -> 458 H+ + 458 Phosphate + 11 L-Glutamine + 21 L-Glutamate + 458 ADP + 8 L-Methionine + 28 L-Serine + 23 L-Alanine + 17 L-Aspartate + 36 Glycine + 20 L-Asparagine + 11 L-Arginine + 2 L-Tryptophan + 11 L-Phenylalanine + 24 L-Lysine + 14 L-Tyrosine + 22 L-Threonine + 2 L-Cysteine + 41 L-Leucine + 6 L-Histidine + 23 L-Valine + 11 L-Proline + 23 L-Isoleucine | cytoplasm | - | - | -
r_PAS_chr3_0882_SP_degradation | 33 H2O + 33 ATP + PAS_chr3_0882_sp -> 33 H+ + 33 Phosphate + L-Glutamate + 33 ADP + L-Methionine + 3 L-Serine + L-Asparagine + 2 L-Arginine + 2 L-Tryptophan + 2 L-Phenylalanine + 2 L-Tyrosine + 4 L-Leucine + L-Histidine + L-Valine + 2 L-Proline + 4 L-Isoleucine | cytoplasm | - | - | -
r_PAS_chr3_0891_SP_degradation | 27 H2O + 27 ATP + PAS_chr3_0891_sp -> 27 H+ + 27 Phosphate + L-Glutamine + 2 L-Glutamate + 27 ADP + L-Methionine + 4 L-Serine + L-Aspartate + Glycine + 2 L-Arginine + 2 L-Tyrosine + L-Cysteine + 2 L-Leucine + L-Valine + L-Proline + 2 L-Isoleucine | cytoplasm | - | - | -
r_PAS_chr3_0906_subunit_degradation | 315 H2O + 315 ATP + PAS_chr3_0906_subunit -> 315 H+ + 315 Phosphate + 6 L-Glutamine + 17 L-Glutamate + 315 ADP + 4 L-Methionine + 18 L-Serine + 18 L-Alanine + 14 L-Aspartate + 15 Glycine + 7 L-Asparagine + 14 L-Arginine + 3 L-Tryptophan + 15 L-Phenylalanine + 17 L-Lysine + 6 L-Tyrosine + 17 L-Threonine + L-Cysteine + 16 L-Leucine + 4 L-Histidine + 16 L-Valine + 14 L-Proline + 22 L-Isoleucine | cytoplasm | - | - | -
r_PAS_chr3_0907_SP_degradation | 27 H2O + 27 ATP + PAS_chr3_0907_sp -> 27 H+ + 27 Phosphate + L-Glutamine + 27 ADP + L-Methionine + 2 L-Alanine + 2 L-Arginine + 4 L-Phenylalanine + L-Tyrosine + 2 L-Leucine + 3 L-Valine + 3 L-Proline + 2 L-Isoleucine | cytoplasm | - | - | -
r_PAS_chr3_0911_SP_degradation | 27 H2O + 27 ATP + PAS_chr3_0911_sp -> 27 H+ + 27 Phosphate + 27 ADP + L-Methionine + 2 L-Serine + 3 Glycine + L-Asparagine + L-Tryptophan + L-Phenylalanine + L-Lysine + L-Tyrosine + 2 L-Threonine + 3 L-Histidine + 3 L-Proline + 2 L-Isoleucine | cytoplasm | - | - | -
r_PAS_chr3_0916_SP_degradation | 27 H2O + 27 ATP + PAS_chr3_0916_sp -> 27 H+ + 27 Phosphate + 27 ADP + L-Methionine + 4 L-Serine + 4 L-Alanine + L-Aspartate + Glycine + L-Asparagine + L-Phenylalanine + 2 L-Lysine + L-Threonine + 2 L-Leucine + L-Valine + L-Proline + L-Isoleucine | cytoplasm | - | - | -
r_PAS_chr3_0922_SP_degradation | 27 H2O + 27 ATP + PAS_chr3_0922_sp -> 27 H+ + 27 Phosphate + L-Glutamine + 27 ADP + 2 L-Methionine + L-Serine + 2 L-Alanine + 2 L-Asparagine + L-Arginine + L-Tryptophan + L-Phenylalanine + L-Lysine + 2 L-Tyrosine + 3 L-Threonine + L-Leucine + 2 L-Histidine + L-Isoleucine | cytoplasm | - | - | -
r_PAS_chr3_0929_SP_degradation | 23 H2O + 23 ATP + PAS_chr3_0929_sp -> 23 H+ + 23 Phosphate + 23 ADP + L-Methionine + L-Serine + L-Alanine + L-Asparagine + L-Phenylalanine + L-Tyrosine + L-Threonine + L-Cysteine + 5 L-Leucine + L-Histidine + 2 L-Valine + 2 L-Isoleucine | cytoplasm | - | - | -
r_PAS_chr3_0937_subunit_degradation | 655 H2O + 655 ATP + PAS_chr3_0937_subunit -> 655 H+ + 655 Phosphate + 19 L-Glutamine + 32 L-Glutamate + 655 ADP + 9 L-Methionine + 45 L-Serine + 35 L-Alanine + 33 L-Aspartate + 27 Glycine + 34 L-Asparagine + 22 L-Arginine + 2 L-Tryptophan + 28 L-Phenylalanine + 33 L-Lysine + 19 L-Tyrosine + 20 L-Threonine + 4 L-Cysteine + 49 L-Leucine + 7 L-Histidine + 35 L-Valine + 23 L-Proline + 29 L-Isoleucine | cytoplasm | - | - | -
r_PAS_chr3_0942_subunit_degradation | 144 H2O + 144 ATP + PAS_chr3_0942_subunit -> 144 H+ + 144 Phosphate + 8 L-Glutamine + 4 L-Glutamate + 144 ADP + 7 L-Methionine + 4 L-Serine + 7 L-Alanine + 9 L-Aspartate + 8 Glycine + 6 L-Asparagine + 5 L-Arginine + 2 L-Tryptophan + 6 L-Phenylalanine + 6 L-Lysine + 3 L-Tyrosine + 6 L-Threonine + 9 L-Cysteine + 6 L-Leucine + L-Histidine + 5 L-Valine + 6 L-Proline + 4 L-Isoleucine | cytoplasm | - | - | -
r_PAS_chr3_0944_SP_degradation | 27 H2O + 27 ATP + PAS_chr3_0944_sp -> 27 H+ + 27 Phosphate + 27 ADP + L-Methionine + 2 L-Serine + L-Alanine + L-Arginine + L-Tyrosine + 3 L-Threonine + L-Cysteine + 6 L-Leucine + 2 L-Valine + 3 L-Isoleucine | cytoplasm | - | - | -
r_PAS_chr3_0957_SP_degradation | 27 H2O + 27 ATP + PAS_chr3_0957_sp -> 27 H+ + 27 Phosphate + 2 L-Glutamine + 3 L-Glutamate + 27 ADP + L-Methionine + 3 L-Serine + 2 L-Lysine + L-Threonine + 5 L-Leucine + 2 L-Valine + 2 L-Isoleucine | cytoplasm | - | - | -
r_PAS_chr3_0975_subunit_degradation | 361 H2O + 361 ATP + PAS_chr3_0975_subunit -> 361 H+ + 361 Phosphate + 10 L-Glutamine + 12 L-Glutamate + 361 ADP + 4 L-Methionine + 13 L-Serine + 30 L-Alanine + 15 L-Aspartate + 26 Glycine + 15 L-Asparagine + 12 L-Arginine + L-Tryptophan + 16 L-Phenylalanine + 19 L-Lysine + 4 L-Tyrosine + 13 L-Threonine + 7 L-Cysteine + 22 L-Leucine + 4 L-Histidine + 29 L-Valine + 10 L-Proline + 17 L-Isoleucine | cytoplasm | - | - | -
r_PAS_chr3_0999_SP_degradation | 27 H2O + 27 ATP + PAS_chr3_0999_sp -> 27 H+ + 27 Phosphate + 2 L-Glutamine + 27 ADP + L-Methionine + L-Serine + L-Alanine + 2 L-Aspartate + 3 L-Phenylalanine + 2 L-Tyrosine + L-Threonine + 3 L-Leucine + 2 L-Histidine + L-Proline + 2 L-Isoleucine | cytoplasm | - | - | -
r_PAS_chr3_1012_subunit_degradation | 399 H2O + 399 ATP + PAS_chr3_1012_subunit -> 399 H+ + 399 Phosphate + 16 L-Glutamine + 24 L-Glutamate + 399 ADP + 7 L-Methionine + 21 L-Serine + 21 L-Alanine + 13 L-Aspartate + 23 Glycine + 11 L-Asparagine + 14 L-Arginine + 10 L-Phenylalanine + 24 L-Lysine + 18 L-Tyrosine + 15 L-Threonine + 5 L-Cysteine + 27 L-Leucine + 3 L-Histidine + 17 L-Valine + 10 L-Proline + 29 L-Isoleucine | cytoplasm | - | - | -
r_PAS_chr3_1021_subunit_degradation | 767 H2O + 767 ATP + PAS_chr3_1021_subunit -> 767 H+ + 767 Phosphate + 15 L-Glutamine + 32 L-Glutamate + 767 ADP + 14 L-Methionine + 48 L-Serine + 34 L-Alanine + 37 L-Aspartate + 50 Glycine + 25 L-Asparagine + 22 L-Arginine + 5 L-Tryptophan + 19 L-Phenylalanine + 42 L-Lysine + 18 L-Tyrosine + 45 L-Threonine + 6 L-Cysteine + 51 L-Leucine + 15 L-Histidine + 47 L-Valine + 32 L-Proline + 34 L-Isoleucine | cytoplasm | - | - | -
r_PAS_chr3_1033_SP_degradation | 22 H2O + 22 ATP + PAS_chr3_1033_sp -> 22 H+ + 22 Phosphate + 22 ADP + L-Methionine + L-Serine + 3 L-Alanine + 3 Glycine + L-Threonine + L-Cysteine + 2 L-Leucine + 4 L-Valine + L-Isoleucine | cytoplasm | - | - | -
r_PAS_chr3_1040_SP_degradation | 27 H2O + 27 ATP + PAS_chr3_1040_sp -> 27 H+ + 27 Phosphate + 27 ADP + L-Methionine + 2 L-Serine + 4 L-Alanine + L-Aspartate + 2 Glycine + 2 L-Phenylalanine + L-Tyrosine + 2 L-Cysteine + L-Leucine + L-Valine + 2 L-Proline + 2 L-Isoleucine | cytoplasm | - | - | -
r_PAS_chr3_1088_subunit_degradation | 865 H2O + 865 ATP + PAS_chr3_1088_subunit -> 865 H+ + 865 Phosphate + 24 L-Glutamine + 59 L-Glutamate + 865 ADP + 15 L-Methionine + 49 L-Serine + 28 L-Alanine + 37 L-Aspartate + 38 Glycine + 31 L-Asparagine + 40 L-Arginine + 4 L-Tryptophan + 23 L-Phenylalanine + 60 L-Lysine + 25 L-Tyrosine + 44 L-Threonine + 3 L-Cysteine + 74 L-Leucine + 13 L-Histidine + 44 L-Valine + 19 L-Proline + 37 L-Isoleucine | cytoplasm | - | - | -
r_PAS_chr3_1099_SP_degradation | 27 H2O + 27 ATP + PAS_chr3_1099_sp -> 27 H+ + 27 Phosphate + 2 L-Glutamate + 27 ADP + L-Methionine + L-Serine + L-Alanine + L-Aspartate + 2 Glycine + L-Phenylalanine + 2 L-Lysine + L-Tyrosine + L-Threonine + 3 L-Leucine + L-Valine + 2 L-Proline + 2 L-Isoleucine | cytoplasm | - | - | -
r_PAS_chr3_1110_subunit_degradation | 642 H2O + 642 ATP + PAS_chr3_1110_subunit -> 642 H+ + 642 Phosphate + 24 L-Glutamine + 27 L-Glutamate + 642 ADP + 11 L-Methionine + 29 L-Serine + 17 L-Alanine + 25 L-Aspartate + 39 Glycine + 30 L-Asparagine + 30 L-Arginine + 2 L-Tryptophan + 25 L-Phenylalanine + 40 L-Lysine + 13 L-Tyrosine + 24 L-Threonine + 7 L-Cysteine + 60 L-Leucine + 13 L-Histidine + 27 L-Valine + 12 L-Proline + 40 L-Isoleucine | cytoplasm | - | - | -
r_PAS_chr3_1111_subunit_degradation | 347 H2O + 347 ATP + PAS_chr3_1111_subunit -> 347 H+ + 347 Phosphate + 15 L-Glutamine + 13 L-Glutamate + 347 ADP + 10 L-Methionine + 19 L-Serine + 15 L-Alanine + 14 L-Aspartate + 12 Glycine + 11 L-Asparagine + 17 L-Arginine + 4 L-Tryptophan + 6 L-Phenylalanine + 19 L-Lysine + 10 L-Tyrosine + 15 L-Threonine + 15 L-Cysteine + 28 L-Leucine + 5 L-Histidine + 12 L-Valine + 14 L-Proline + 14 L-Isoleucine | cytoplasm | - | - | -
r_PAS_chr3_1119_subunit_degradation | 169 H2O + 169 ATP + PAS_chr3_1119_subunit -> 169 H+ + 169 Phosphate + 4 L-Glutamine + 10 L-Glutamate + 169 ADP + 3 L-Methionine + 16 L-Serine + 8 L-Alanine + 9 L-Aspartate + 2 Glycine + 6 L-Asparagine + 6 L-Arginine + L-Tryptophan + 5 L-Phenylalanine + 7 L-Lysine + 6 L-Tyrosine + 9 L-Threonine + 13 L-Leucine + L-Histidine + 6 L-Valine + 7 L-Proline + 12 L-Isoleucine | cytoplasm | - | - | -
r_PAS_chr3_1132_subunit_degradation | 564 H2O + 564 ATP + PAS_chr3_1132_subunit -> 564 H+ + 564 Phosphate + 15 L-Glutamine + 31 L-Glutamate + 564 ADP + 10 L-Methionine + 30 L-Serine + 28 L-Alanine + 18 L-Aspartate + 24 Glycine + 17 L-Asparagine + 20 L-Arginine + 5 L-Tryptophan + 26 L-Phenylalanine + 28 L-Lysine + 20 L-Tyrosine + 22 L-Threonine + 9 L-Cysteine + 37 L-Leucine + 7 L-Histidine + 28 L-Valine + 28 L-Proline + 32 L-Isoleucine | cytoplasm | - | - | -
r_PAS_chr3_1133_subunit_degradation | 858 H2O + 858 ATP + PAS_chr3_1133_subunit -> 858 H+ + 858 Phosphate + 28 L-Glutamine + 58 L-Glutamate + 858 ADP + 11 L-Methionine + 69 L-Serine + 32 L-Alanine + 26 L-Aspartate + 25 Glycine + 39 L-Asparagine + 27 L-Arginine + 7 L-Tryptophan + 30 L-Phenylalanine + 58 L-Lysine + 26 L-Tyrosine + 37 L-Threonine + 15 L-Cysteine + 55 L-Leucine + 12 L-Histidine + 38 L-Valine + 30 L-Proline + 38 L-Isoleucine | cytoplasm | - | - | -
r_PAS_chr3_1142_SP_degradation | 19 H2O + 19 ATP + PAS_chr3_1142_sp -> 19 H+ + 19 Phosphate + L-Glutamine + 19 ADP + 2 L-Methionine + L-Serine + 2 L-Alanine + L-Tryptophan + 2 L-Phenylalanine + L-Threonine + L-Cysteine + 4 L-Isoleucine | cytoplasm | - | - | -
r_PAS_chr3_1162_SP_degradation | 27 H2O + 27 ATP + PAS_chr3_1162_sp -> 27 H+ + 27 Phosphate + 27 ADP + L-Methionine + 2 L-Serine + 4 L-Alanine + Glycine + L-Asparagine + 3 L-Arginine + 2 L-Phenylalanine + L-Threonine + L-Leucine + 2 L-Valine + 3 L-Isoleucine | cytoplasm | - | - | -
r_PAS_chr3_1188_subunit_degradation | 499 H2O + 499 ATP + PAS_chr3_1188_subunit -> 499 H+ + 499 Phosphate + 15 L-Glutamine + 21 L-Glutamate + 499 ADP + 5 L-Methionine + 31 L-Serine + 25 L-Alanine + 19 L-Aspartate + 27 Glycine + 22 L-Asparagine + 25 L-Arginine + 25 L-Phenylalanine + 24 L-Lysine + 19 L-Tyrosine + 19 L-Threonine + 26 L-Leucine + 8 L-Histidine + 31 L-Valine + 16 L-Proline + 27 L-Isoleucine | cytoplasm | - | - | -
r_PAS_chr3_1199_subunit_degradation | 236 H2O + 236 ATP + PAS_chr3_1199_subunit -> 236 H+ + 236 Phosphate + 8 L-Glutamine + 9 L-Glutamate + 236 ADP + 4 L-Methionine + 15 L-Serine + 8 L-Alanine + 8 L-Aspartate + 14 Glycine + 8 L-Asparagine + 10 L-Arginine + L-Tryptophan + 5 L-Phenylalanine + 16 L-Lysine + 8 L-Tyrosine + 11 L-Threonine + 16 L-Leucine + 2 L-Histidine + 16 L-Valine + 16 L-Proline + 8 L-Isoleucine | cytoplasm | - | - | -
r_PAS_chr3_1201_SP_degradation | 27 H2O + 27 ATP + PAS_chr3_1201_sp -> 27 H+ + 27 Phosphate + L-Glutamine + 3 L-Glutamate + 27 ADP + L-Methionine + 4 L-Alanine + L-Aspartate + 3 Glycine + L-Arginine + L-Phenylalanine + L-Lysine + L-Tyrosine + 2 L-Threonine + L-Leucine + L-Histidine | cytoplasm | - | - | -
r_PAS_chr3_1236_SP_degradation | 27 H2O + 27 ATP + PAS_chr3_1236_sp -> 27 H+ + 27 Phosphate + 27 ADP + L-Methionine + 2 L-Alanine + 2 Glycine + L-Asparagine + 2 L-Phenylalanine + 2 L-Tyrosine + 4 L-Threonine + 5 L-Leucine + L-Valine + L-Isoleucine | cytoplasm | - | - | -
r_PAS_chr4_0011_subunit_degradation | 712 H2O + 712 ATP + PAS_chr4_0011_subunit -> 712 H+ + 712 Phosphate + 21 L-Glutamine + 29 L-Glutamate + 712 ADP + 15 L-Methionine + 40 L-Serine + 49 L-Alanine + 11 L-Aspartate + 44 Glycine + 22 L-Asparagine + 17 L-Arginine + 8 L-Tryptophan + 43 L-Phenylalanine + 28 L-Lysine + 24 L-Tyrosine + 32 L-Threonine + 12 L-Cysteine + 53 L-Leucine + 3 L-Histidine + 35 L-Valine + 17 L-Proline + 46 L-Isoleucine | cytoplasm | - | - | -
r_PAS_chr4_0018_subunit_degradation | 143 H2O + 143 ATP + PAS_chr4_0018_subunit -> 143 H+ + 143 Phosphate + 2 L-Glutamine + 7 L-Glutamate + 143 ADP + 4 L-Methionine + 5 L-Serine + 9 L-Alanine + 4 L-Aspartate + 13 Glycine + 4 L-Asparagine + 4 L-Arginine + L-Tryptophan + 3 L-Phenylalanine + 16 L-Lysine + 6 L-Tyrosine + 8 L-Threonine + 2 L-Cysteine + 8 L-Leucine + 3 L-Histidine + 4 L-Valine + 6 L-Proline + 2 L-Isoleucine | cytoplasm | - | - | -
r_PAS_chr4_0021_SP_degradation | 42 H2O + 42 ATP + PAS_chr4_0021_sp -> 42 H+ + 42 Phosphate + 42 ADP + L-Methionine + 5 L-Serine + 2 L-Alanine + 4 Glycine + L-Asparagine + L-Arginine + 6 L-Phenylalanine + L-Lysine + L-Tyrosine + L-Threonine + 5 L-Leucine + L-Histidine + 2 L-Valine + L-Proline + L-Isoleucine | cytoplasm | - | - | -
r_PAS_chr4_0055_SP_degradation | 27 H2O + 27 ATP + PAS_chr4_0055_sp -> 27 H+ + 27 Phosphate + 27 ADP + L-Methionine + 5 L-Serine + 2 L-Alanine + 3 Glycine + L-Asparagine + L-Lysine + 4 L-Leucine + L-Valine + L-Proline + 2 L-Isoleucine | cytoplasm | - | - | -
r_PAS_chr4_0063_SP_degradation | 27 H2O + 27 ATP + PAS_chr4_0063_sp -> 27 H+ + 27 Phosphate + L-Glutamine + 2 L-Glutamate + 27 ADP + L-Methionine + L-Serine + L-Alanine + L-Aspartate + 2 Glycine + 2 L-Asparagine + 4 L-Lysine + 3 L-Threonine + L-Valine + L-Proline + L-Isoleucine | cytoplasm | - | - | -
r_PAS_chr4_0101_subunit_degradation | 864 H2O + 864 ATP + PAS_chr4_0101_subunit -> 864 H+ + 864 Phosphate + 35 L-Glutamine + 41 L-Glutamate + 864 ADP + 11 L-Methionine + 55 L-Serine + 36 L-Alanine + 42 L-Aspartate + 31 Glycine + 21 L-Asparagine + 44 L-Arginine + 7 L-Tryptophan + 32 L-Phenylalanine + 39 L-Lysine + 25 L-Tyrosine + 35 L-Threonine + 8 L-Cysteine + 70 L-Leucine + 17 L-Histidine + 42 L-Valine + 41 L-Proline + 34 L-Isoleucine | cytoplasm | - | - | -
r_PAS_chr4_0111_SP_degradation | 27 H2O + 27 ATP + PAS_chr4_0111_sp -> 27 H+ + 27 Phosphate + 27 ADP + L-Methionine + 4 L-Serine + L-Alanine + 3 L-Aspartate + Glycine + L-Phenylalanine + L-Lysine + L-Threonine + L-Leucine + 3 L-Histidine + 2 L-Proline + 2 L-Isoleucine | cytoplasm | - | - | -
r_PAS_chr4_0120_subunit_degradation | 375 H2O + 375 ATP + PAS_chr4_0120_subunit -> 375 H+ + 375 Phosphate + 10 L-Glutamine + 21 L-Glutamate + 375 ADP + 6 L-Methionine + 17 L-Serine + 21 L-Alanine + 16 L-Aspartate + 14 Glycine + 7 L-Asparagine + 21 L-Arginine + 4 L-Tryptophan + 18 L-Phenylalanine + 18 L-Lysine + 13 L-Tyrosine + 19 L-Threonine + 2 L-Cysteine + 20 L-Leucine + 6 L-Histidine + 24 L-Valine + 23 L-Proline + 10 L-Isoleucine | cytoplasm | - | - | -
r_PAS_chr4_0122_subunit_degradation | 630 H2O + 630 ATP + PAS_chr4_0122_subunit -> 630 H+ + 630 Phosphate + 21 L-Glutamine + 23 L-Glutamate + 630 ADP + 13 L-Methionine + 34 L-Serine + 33 L-Alanine + 33 L-Aspartate + 41 Glycine + 21 L-Asparagine + 23 L-Arginine + 2 L-Tryptophan + 27 L-Phenylalanine + 36 L-Lysine + 21 L-Tyrosine + 21 L-Threonine + 4 L-Cysteine + 48 L-Leucine + 8 L-Histidine + 31 L-Valine + 16 L-Proline + 30 L-Isoleucine | cytoplasm | - | - | -
r_PAS_chr4_0138_subunit_degradation | 546 H2O + 546 ATP + PAS_chr4_0138_subunit -> 546 H+ + 546 Phosphate + 17 L-Glutamine + 17 L-Glutamate + 546 ADP + 5 L-Methionine + 36 L-Serine + 28 L-Alanine + 27 L-Aspartate + 29 Glycine + 21 L-Asparagine + 19 L-Arginine + 2 L-Tryptophan + 19 L-Phenylalanine + 22 L-Lysine + 17 L-Tyrosine + 24 L-Threonine + 7 L-Cysteine + 42 L-Leucine + 13 L-Histidine + 31 L-Valine + 22 L-Proline + 23 L-Isoleucine | cytoplasm | - | - | -
r_PAS_chr4_0142_subunit_degradation | 202 H2O + 202 ATP + PAS_chr4_0142_subunit -> 202 H+ + 202 Phosphate + 6 L-Glutamine + 5 L-Glutamate + 202 ADP + 3 L-Methionine + 13 L-Serine + 11 L-Alanine + 13 L-Aspartate + 8 Glycine + 9 L-Asparagine + 7 L-Arginine + 2 L-Tryptophan + 11 L-Phenylalanine + 12 L-Lysine + 10 L-Tyrosine + 4 L-Threonine + 15 L-Leucine + 3 L-Histidine + 5 L-Valine + 12 L-Proline + 8 L-Isoleucine | cytoplasm | - | - | -
r_PAS_chr4_0149_SP_degradation | 27 H2O + 27 ATP + PAS_chr4_0149_sp -> 27 H+ + 27 Phosphate + 27 ADP + L-Methionine + L-Serine + 3 L-Alanine + L-Aspartate + 2 L-Asparagine + L-Phenylalanine + L-Tyrosine + L-Threonine + L-Leucine + 6 L-Valine + 3 L-Isoleucine | cytoplasm | - | - | -
r_PAS_chr4_0152_subunit_degradation | 861 H2O + 861 ATP + PAS_chr4_0152_subunit -> 861 H+ + 861 Phosphate + 14 L-Glutamine + 41 L-Glutamate + 861 ADP + 17 L-Methionine + 42 L-Serine + 42 L-Alanine + 42 L-Aspartate + 60 Glycine + 32 L-Asparagine + 32 L-Arginine + 9 L-Tryptophan + 28 L-Phenylalanine + 39 L-Lysine + 31 L-Tyrosine + 41 L-Threonine + 11 L-Cysteine + 48 L-Leucine + 23 L-Histidine + 36 L-Valine + 43 L-Proline + 33 L-Isoleucine | cytoplasm | - | - | -
r_PAS_chr4_0153_SP_degradation | 26 H2O + 26 ATP + PAS_chr4_0153_sp -> 26 H+ + 26 Phosphate + L-Glutamate + 26 ADP + L-Methionine + L-Serine + 4 L-Alanine + Glycine + L-Threonine + 5 L-Leucine + 2 L-Valine + L-Proline + 3 L-Isoleucine | cytoplasm | - | - | -
r_PAS_chr4_0178_subunit_degradation | 803 H2O + 803 ATP + PAS_chr4_0178_subunit -> 803 H+ + 803 Phosphate + 28 L-Glutamine + 42 L-Glutamate + 803 ADP + 12 L-Methionine + 44 L-Serine + 33 L-Alanine + 40 L-Aspartate + 34 Glycine + 29 L-Asparagine + 30 L-Arginine + 9 L-Tryptophan + 21 L-Phenylalanine + 61 L-Lysine + 21 L-Tyrosine + 34 L-Threonine + 14 L-Cysteine + 49 L-Leucine + 18 L-Histidine + 38 L-Valine + 34 L-Proline + 28 L-Isoleucine | cytoplasm | - | - | -
r_PAS_chr4_0198_SP_degradation | 27 H2O + 27 ATP + PAS_chr4_0198_sp -> 27 H+ + 27 Phosphate + L-Glutamate + 27 ADP + L-Methionine + 2 L-Serine + 2 L-Alanine + L-Asparagine + L-Tryptophan + 4 L-Phenylalanine + L-Lysine + 2 L-Tyrosine + 4 L-Leucine + L-Valine + L-Isoleucine | cytoplasm | - | - | -
r_PAS_chr4_0210_subunit_degradation | 395 H2O + 395 ATP + PAS_chr4_0210_subunit -> 395 H+ + 395 Phosphate + 8 L-Glutamine + 8 L-Glutamate + 395 ADP + 12 L-Methionine + 18 L-Serine + 36 L-Alanine + 15 L-Aspartate + 34 Glycine + 12 L-Asparagine + 15 L-Arginine + 5 L-Tryptophan + 23 L-Phenylalanine + 25 L-Lysine + 12 L-Tyrosine + 14 L-Threonine + 2 L-Cysteine + 27 L-Leucine + 19 L-Valine + 6 L-Proline + 14 L-Isoleucine | cytoplasm | - | - | -
r_PAS_chr4_0213_subunit_degradation | 327 H2O + 327 ATP + PAS_chr4_0213_subunit -> 327 H+ + 327 Phosphate + 8 L-Glutamine + 16 L-Glutamate + 327 ADP + 6 L-Methionine + 24 L-Serine + 20 L-Alanine + 12 L-Aspartate + 23 Glycine + 9 L-Asparagine + 9 L-Arginine + L-Tryptophan + 9 L-Phenylalanine + 19 L-Lysine + 9 L-Tyrosine + 13 L-Threonine + 3 L-Cysteine + 25 L-Leucine + 4 L-Histidine + 24 L-Valine + 6 L-Proline + 13 L-Isoleucine | cytoplasm | - | - | -
r_PAS_chr4_0219_subunit_degradation | 283 H2O + 283 ATP + PAS_chr4_0219_subunit -> 283 H+ + 283 Phosphate + 11 L-Glutamine + 19 L-Glutamate + 283 ADP + 3 L-Methionine + 19 L-Serine + 18 L-Alanine + 14 L-Aspartate + 11 Glycine + 13 L-Asparagine + 9 L-Arginine + 2 L-Tryptophan + 9 L-Phenylalanine + 15 L-Lysine + 5 L-Tyrosine + 17 L-Threonine + 4 L-Cysteine + 15 L-Leucine + 3 L-Histidine + 16 L-Valine + 4 L-Proline + 12 L-Isoleucine | cytoplasm | - | - | -
r_PAS_chr4_0228_subunit_degradation | 868 H2O + 868 ATP + PAS_chr4_0228_subunit -> 868 H+ + 868 Phosphate + 33 L-Glutamine + 41 L-Glutamate + 868 ADP + 25 L-Methionine + 38 L-Serine + 67 L-Alanine + 33 L-Aspartate + 49 Glycine + 24 L-Asparagine + 29 L-Arginine + 8 L-Tryptophan + 26 L-Phenylalanine + 40 L-Lysine + 12 L-Tyrosine + 42 L-Threonine + 2 L-Cysteine + 47 L-Leucine + 16 L-Histidine + 57 L-Valine + 41 L-Proline + 39 L-Isoleucine | cytoplasm | - | - | -
r_PAS_chr4_0229_subunit_degradation | 781 H2O + 781 ATP + PAS_chr4_0229_subunit -> 781 H+ + 781 Phosphate + 19 L-Glutamine + 45 L-Glutamate + 781 ADP + 8 L-Methionine + 56 L-Serine + 32 L-Alanine + 48 L-Aspartate + 32 Glycine + 33 L-Asparagine + 33 L-Arginine + 5 L-Tryptophan + 21 L-Phenylalanine + 48 L-Lysine + 24 L-Tyrosine + 29 L-Threonine + 5 L-Cysteine + 51 L-Leucine + 11 L-Histidine + 30 L-Valine + 24 L-Proline + 48 L-Isoleucine | cytoplasm | - | - | -
r_PAS_chr4_0239_subunit_degradation | 1505 H2O + 1505 ATP + PAS_chr4_0239_subunit -> 1505 H+ + 1505 Phosphate + 47 L-Glutamine + 70 L-Glutamate + 1505 ADP + 40 L-Methionine + 79 L-Serine + 61 L-Alanine + 70 L-Aspartate + 83 Glycine + 51 L-Asparagine + 60 L-Arginine + 4 L-Tryptophan + 40 L-Phenylalanine + 85 L-Lysine + 45 L-Tyrosine + 54 L-Threonine + 19 L-Cysteine + 110 L-Leucine + 26 L-Histidine + 77 L-Valine + 51 L-Proline + 87 L-Isoleucine | cytoplasm | - | - | -
r_PAS_chr4_0245_subunit_degradation | 280 H2O + 280 ATP + PAS_chr4_0245_subunit -> 280 H+ + 280 Phosphate + 10 L-Glutamine + 14 L-Glutamate + 280 ADP + 5 L-Methionine + 20 L-Serine + 17 L-Alanine + 4 L-Aspartate + 26 Glycine + 9 L-Asparagine + 10 L-Arginine + 3 L-Tryptophan + 16 L-Phenylalanine + 12 L-Lysine + 5 L-Tyrosine + 13 L-Threonine + 21 L-Leucine + 3 L-Histidine + 11 L-Valine + 8 L-Proline + 10 L-Isoleucine | cytoplasm | - | - | -
r_PAS_chr4_0248_subunit_degradation | 526 H2O + 526 ATP + PAS_chr4_0248_subunit -> 526 H+ + 526 Phosphate + 13 L-Glutamine + 26 L-Glutamate + 526 ADP + 10 L-Methionine + 23 L-Serine + 37 L-Alanine + 23 L-Aspartate + 32 Glycine + 15 L-Asparagine + 14 L-Arginine + 6 L-Tryptophan + 18 L-Phenylalanine + 30 L-Lysine + 17 L-Tyrosine + 24 L-Threonine + 4 L-Cysteine + 36 L-Leucine + 6 L-Histidine + 28 L-Valine + 24 L-Proline + 20 L-Isoleucine | cytoplasm | - | - | -
r_PAS_chr4_0254_SP_degradation | 27 H2O + 27 ATP + PAS_chr4_0254_sp -> 27 H+ + 27 Phosphate + 4 L-Glutamine + 27 ADP + L-Methionine + 3 L-Serine + 3 L-Asparagine + 3 L-Threonine + 6 L-Leucine + L-Histidine | cytoplasm | - | - | -
r_PAS_chr4_0264_SP_degradation | 27 H2O + 27 ATP + PAS_chr4_0264_sp -> 27 H+ + 27 Phosphate + 27 ADP + L-Methionine + 4 L-Serine + L-Alanine + 3 L-Aspartate + 2 L-Phenylalanine + L-Tyrosine + L-Threonine + 3 L-Leucine + L-Histidine + 2 L-Valine + L-Proline + L-Isoleucine | cytoplasm | - | - | -
r_PAS_chr4_0269_subunit_degradation | 1215 H2O + 1215 ATP + PAS_chr4_0269_subunit -> 1215 H+ + 1215 Phosphate + 50 L-Glutamine + 100 L-Glutamate + 1215 ADP + 15 L-Methionine + 80 L-Serine + 37 L-Alanine + 83 L-Aspartate + 41 Glycine + 47 L-Asparagine + 47 L-Arginine + 6 L-Tryptophan + 38 L-Phenylalanine + 86 L-Lysine + 14 L-Tyrosine + 49 L-Threonine + 8 L-Cysteine + 101 L-Leucine + 12 L-Histidine + 52 L-Valine + 21 L-Proline + 49 L-Isoleucine | cytoplasm | - | - | -
r_PAS_chr4_0272_subunit_degradation | 746 H2O + 746 ATP + PAS_chr4_0272_subunit -> 746 H+ + 746 Phosphate + 14 L-Glutamine + 40 L-Glutamate + 746 ADP + 11 L-Methionine + 37 L-Serine + 52 L-Alanine + 38 L-Aspartate + 46 Glycine + 26 L-Asparagine + 33 L-Arginine + 5 L-Tryptophan + 24 L-Phenylalanine + 35 L-Lysine + 13 L-Tyrosine + 29 L-Threonine + 5 L-Cysteine + 56 L-Leucine + 10 L-Histidine + 37 L-Valine + 26 L-Proline + 38 L-Isoleucine | cytoplasm | - | - | -
r_PAS_chr4_0283_SP_degradation | 27 H2O + 27 ATP + PAS_chr4_0283_sp -> 27 H+ + 27 Phosphate + 2 L-Glutamate + 27 ADP + L-Methionine + 2 L-Serine + 2 L-Aspartate + 3 L-Arginine + 2 L-Phenylalanine + L-Lysine + 2 L-Tyrosine + L-Threonine + L-Leucine + 2 L-Valine + L-Proline + L-Isoleucine | cytoplasm | - | - | -
r_PAS_chr4_0302_subunit_degradation | 1898 H2O + 1898 ATP + PAS_chr4_0302_subunit -> 1898 H+ + 1898 Phosphate + 51 L-Glutamine + 88 L-Glutamate + 1898 ADP + 34 L-Methionine + 99 L-Serine + 96 L-Alanine + 92 L-Aspartate + 102 Glycine + 75 L-Asparagine + 77 L-Arginine + 8 L-Tryptophan + 55 L-Phenylalanine + 112 L-Lysine + 36 L-Tyrosine + 73 L-Threonine + 23 L-Cysteine + 147 L-Leucine + 28 L-Histidine + 107 L-Valine + 65 L-Proline + 93 L-Isoleucine | cytoplasm | - | - | -
r_PAS_chr4_0311_subunit_degradation | 486 H2O + 486 ATP + PAS_chr4_0311_subunit -> 486 H+ + 486 Phosphate + 21 L-Glutamine + 21 L-Glutamate + 486 ADP + 8 L-Methionine + 22 L-Serine + 23 L-Alanine + 18 L-Aspartate + 32 Glycine + 20 L-Asparagine + 9 L-Arginine + 5 L-Tryptophan + 11 L-Phenylalanine + 31 L-Lysine + 14 L-Tyrosine + 28 L-Threonine + 3 L-Cysteine + 40 L-Leucine + 5 L-Histidine + 26 L-Valine + 15 L-Proline + 23 L-Isoleucine | cytoplasm | - | - | -
r_PAS_chr4_0323_subunit_degradation | 591 H2O + 591 ATP + PAS_chr4_0323_subunit -> 591 H+ + 591 Phosphate + 11 L-Glutamine + 36 L-Glutamate + 591 ADP + 13 L-Methionine + 41 L-Serine + 20 L-Alanine + 33 L-Aspartate + 16 Glycine + 20 L-Asparagine + 29 L-Arginine + 11 L-Tryptophan + 23 L-Phenylalanine + 43 L-Lysine + 11 L-Tyrosine + 22 L-Threonine + 7 L-Cysteine + 32 L-Leucine + 11 L-Histidine + 26 L-Valine + 25 L-Proline + 26 L-Isoleucine | cytoplasm | - | - | -
r_PAS_chr4_0337_subunit_degradation | 747 H2O + 747 ATP + PAS_chr4_0337_subunit -> 747 H+ + 747 Phosphate + 16 L-Glutamine + 26 L-Glutamate + 747 ADP + 14 L-Methionine + 35 L-Serine + 46 L-Alanine + 25 L-Aspartate + 58 Glycine + 23 L-Asparagine + 16 L-Arginine + 10 L-Tryptophan + 34 L-Phenylalanine + 31 L-Lysine + 21 L-Tyrosine + 38 L-Threonine + 14 L-Cysteine + 52 L-Leucine + 17 L-Histidine + 30 L-Valine + 16 L-Proline + 54 L-Isoleucine | cytoplasm | - | - | -
r_PAS_chr4_0342_SP_degradation | 27 H2O + 27 ATP + PAS_chr4_0342_sp -> 27 H+ + 27 Phosphate + 27 ADP + L-Methionine + L-Serine + L-Alanine + L-Asparagine + L-Arginine + 2 L-Phenylalanine + 2 L-Threonine + L-Cysteine + 5 L-Leucine + L-Histidine + 5 L-Valine | cytoplasm | - | - | -
r_PAS_chr4_0347_SP_degradation | 27 H2O + 27 ATP + PAS_chr4_0347_sp -> 27 H+ + 27 Phosphate + L-Glutamine + L-Glutamate + 27 ADP + L-Methionine + 3 L-Serine + 3 L-Alanine + L-Aspartate + 2 Glycine + L-Phenylalanine + L-Lysine + L-Tyrosine + 3 L-Threonine + 3 L-Leucine | cytoplasm | - | - | -
r_PAS_chr4_0368_SP_degradation | 27 H2O + 27 ATP + PAS_chr4_0368_sp -> 27 H+ + 27 Phosphate + 2 L-Glutamate + 27 ADP + L-Methionine + 2 L-Serine + 2 L-Alanine + 2 L-Phenylalanine + L-Lysine + L-Tyrosine + 3 L-Threonine + 4 L-Leucine + 3 L-Valine | cytoplasm | - | - | -
r_PAS_chr4_0398_SP_degradation | 27 H2O + 27 ATP + PAS_chr4_0398_sp -> 27 H+ + 27 Phosphate + L-Glutamate + 27 ADP + 2 L-Methionine + 2 L-Serine + L-Alanine + 4 Glycine + L-Asparagine + L-Tyrosine + 3 L-Threonine + L-Cysteine + L-Leucine + L-Valine + 3 L-Isoleucine | cytoplasm | - | - | -
r_PAS_chr4_0416_subunit_degradation | 536 H2O + 536 ATP + PAS_chr4_0416_subunit -> 536 H+ + 536 Phosphate + 15 L-Glutamine + 23 L-Glutamate + 536 ADP + 8 L-Methionine + 39 L-Serine + 36 L-Alanine + 22 L-Aspartate + 24 Glycine + 12 L-Asparagine + 17 L-Arginine + 3 L-Tryptophan + 19 L-Phenylalanine + 29 L-Lysine + 13 L-Tyrosine + 23 L-Threonine + L-Cysteine + 35 L-Leucine + 9 L-Histidine + 35 L-Valine + 21 L-Proline + 30 L-Isoleucine | cytoplasm | - | - | -
r_PAS_chr4_0419_subunit_degradation | 1063 H2O + 1063 ATP + PAS_chr4_0419_subunit -> 1063 H+ + 1063 Phosphate + 18 L-Glutamine + 79 L-Glutamate + 1063 ADP + 22 L-Methionine + 61 L-Serine + 57 L-Alanine + 57 L-Aspartate + 51 Glycine + 28 L-Asparagine + 47 L-Arginine + 5 L-Tryptophan + 23 L-Phenylalanine + 71 L-Lysine + 10 L-Tyrosine + 48 L-Threonine + 7 L-Cysteine + 78 L-Leucine + 9 L-Histidine + 41 L-Valine + 43 L-Proline + 64 L-Isoleucine | cytoplasm | - | - | -
r_PAS_chr4_0439_SP_degradation | 27 H2O + 27 ATP + PAS_chr4_0439_sp -> 27 H+ + 27 Phosphate + L-Glutamine + L-Glutamate + 27 ADP + L-Methionine + L-Serine + 3 L-Alanine + 4 Glycine + L-Asparagine + L-Lysine + L-Tyrosine + 3 L-Leucine + 4 L-Valine | cytoplasm | - | - | -
r_PAS_chr4_0449_subunit_degradation | 659 H2O + 659 ATP + PAS_chr4_0449_subunit -> 659 H+ + 659 Phosphate + 25 L-Glutamine + 16 L-Glutamate + 659 ADP + 13 L-Methionine + 45 L-Serine + 35 L-Alanine + 10 L-Aspartate + 32 Glycine + 18 L-Asparagine + 24 L-Arginine + 7 L-Tryptophan + 30 L-Phenylalanine + 36 L-Lysine + 15 L-Tyrosine + 34 L-Threonine + 6 L-Cysteine + 65 L-Leucine + 11 L-Histidine + 30 L-Valine + 23 L-Proline + 33 L-Isoleucine | cytoplasm | - | - | -
r_PAS_chr4_0450_SP_degradation | 27 H2O + 27 ATP + PAS_chr4_0450_sp -> 27 H+ + 27 Phosphate + 27 ADP + L-Methionine + 2 L-Serine + L-Alanine + L-Asparagine + 2 L-Arginine + L-Tryptophan + L-Phenylalanine + L-Threonine + L-Cysteine + 5 L-Leucine + 2 L-Valine + 3 L-Isoleucine | cytoplasm | - | - | -
r_PAS_chr4_0451_SP_degradation | 27 H2O + 27 ATP + PAS_chr4_0451_sp -> 27 H+ + 27 Phosphate + 2 L-Glutamine + 27 ADP + 2 L-Methionine + L-Serine + L-Alanine + L-Aspartate + Glycine + 2 L-Arginine + L-Tryptophan + 2 L-Phenylalanine + L-Lysine + L-Tyrosine + 3 L-Leucine + 2 L-Valine + L-Isoleucine | cytoplasm | - | - | -
r_PAS_chr4_0465_SP_degradation | 27 H2O + 27 ATP + PAS_chr4_0465_sp -> 27 H+ + 27 Phosphate + L-Glutamine + L-Glutamate + 27 ADP + L-Methionine + 2 L-Serine + 3 L-Alanine + Glycine + 2 L-Asparagine + 3 L-Lysine + L-Tyrosine + 3 L-Threonine + L-Valine + 2 L-Isoleucine | cytoplasm | - | - | -
r_PAS_chr4_0471_SP_degradation | 27 H2O + 27 ATP + PAS_chr4_0471_sp -> 27 H+ + 27 Phosphate + 3 L-Glutamine + 27 ADP + 2 L-Methionine + 2 L-Serine + L-Alanine + L-Aspartate + L-Arginine + L-Lysine + L-Tyrosine + L-Threonine + 4 L-Leucine + 2 L-Histidine + L-Proline + L-Isoleucine | cytoplasm | - | - | -